One subsystem of AGORA 1.03 Bradyrhizobium elkanii USDA 76, a genome-scale metabolic model of Bradyrhizobium elkanii USDA 76: 15 reactions and 46 genes.

1. aldehyde dehydrogenase (aminoacetaldehyde, nad[c])
   Aminoacetaldehyde + Water + Nicotinamide adenine dinucleotide <=> Glycine + 2 proton + Nicotinamide adenine dinucleotide - reduced  (cytosol)
   Genes: g.32186.CDS.6317 or g.32186.CDS.7844 or g.32186.CDS.96 or g.32186.CDS.4652 or g.32186.CDS.1976 or g.32186.CDS.791 or g.32186.CDS.8952 or g.32186.CDS.5001 or g.32186.CDS.4519 or g.32186.CDS.130 or g.32186.CDS.3146

2. Acetyl-CoA:carbon-dioxide ligase (ADP-forming)
   Acetyl-CoA + Carboxybiotin-carboxyl-carrier protein => Holocarboxylase (biotin covalent bound to Lys residue of apoC) + Malonyl-CoA  (cytosol)
   Genes: g.32186.CDS.967 and g.32186.CDS.1440

3. 2-Oxogluterate synthase
   carbon dioxide + Nicotinamide adenine dinucleotide - reduced + Succinyl-CoA => 2-Oxoglutarate + Coenzyme A + Nicotinamide adenine dinucleotide  (cytosol)
   Genes: 398525.3.peg.1757 or 398525.3.peg.1759 or 398525.3.peg.1761

4. alcohol dehydrogenase (glycerol), EC 1.1.1.21, 1.1.1.72
   D-Glyceraldehyde + proton + Nicotinamide adenine dinucleotide - reduced <=> Glycerol + Nicotinamide adenine dinucleotide  (cytosol)
   Genes: g.32186.CDS.7463 or g.32186.CDS.6025 or g.32186.CDS.6962 or g.32186.CDS.2074 or g.32186.CDS.3414 or g.32186.CDS.7210 or g.32186.CDS.7426 or g.32186.CDS.4604 or g.32186.CDS.8015 or g.32186.CDS.359 or g.32186.CDS.8019 or g.32186.CDS.127 or g.32186.CDS.5833

5. Dihydroxyacetone phosphotransferase, EC 2.7.1.121
   glycerone + Phosphoenolpyruvate => Dihydroxyacetone phosphate + pyruvate  (cytosol)
   Genes: g.32186.CDS.6530 or g.32186.CDS.6530 or g.32186.CDS.6897 or g.32186.CDS.6083 or g.32186.CDS.6351

6. L-Lactate dehydrogenase, reversible
   2 Ferricytochrome c + (S)-lactate <=> 2 Ferrocytochrome C + 2 proton + pyruvate  (cytosol)
   Genes: g.32186.CDS.8903 or g.32186.CDS.8362

7. pyruvate oxidase
   Water + pyruvate + Ubiquinone-8 => acetate + carbon dioxide + Ubiquinol-8  (cytosol)
   Genes: g.32186.CDS.2010

8. acetate kinase, EC 2.7.2.1, 2.7.2.15
   acetate + ATP <=> Acetyl phosphate + ADP  (cytosol)
   Genes: g.32186.CDS.236 or g.32186.CDS.5685 or g.32186.CDS.8380

9. acylphosphatase (2), EC 3.6.1.7
   Acetyl phosphate + Water => acetate + proton + hydrogenphosphate  (cytosol)
   Genes: g.32186.CDS.6074

10. Pyrophosphate:acetate phosphotransferase
   acetate + Diphosphate => Acetyl phosphate + hydrogenphosphate  (cytosol)
   Genes: g.32186.CDS.8047

11. L-Lactate dehydrogenase (ubiquinone), EC 1.1.2.3
   (S)-lactate + Ubiquinone-8 => pyruvate + Ubiquinol-8  (cytosol)
   Genes: g.32186.CDS.8903 or g.32186.CDS.8362

12. L-Lactate dehydrogenase (menaquinone), EC 1.1.2.3
   (S)-lactate + Menaquinone 8 => Menaquinol 8 + pyruvate  (cytosol)
   Genes: g.32186.CDS.8903 or g.32186.CDS.8362

13. phosphoenolpyruvate carboxylase, EC 4.1.1.31
   carbon dioxide + Water + Phosphoenolpyruvate => proton + Oxaloacetate + hydrogenphosphate  (cytosol)
   Genes: g.32186.CDS.4526

14. Hydroxyacylglutathione Hydrolase, EC 3.1.2.6
   Water + (R)-S-lactoylglutathionate(1-) => Reduced glutathione + proton + (R)-lactate  (cytosol)
   Genes: g.32186.CDS.1314 or g.32186.CDS.8005

15. Lactoylglutathione Lyase, EC 4.4.1.5
   Reduced glutathione + methylglyoxal => (R)-S-lactoylglutathionate(1-)  (cytosol)
   Genes: g.32186.CDS.5116 or g.32186.CDS.2612

Genes: g.32186.CDS.6317, g.32186.CDS.7844, g.32186.CDS.96, g.32186.CDS.4652, g.32186.CDS.1976, g.32186.CDS.791, g.32186.CDS.8952, g.32186.CDS.5001, g.32186.CDS.4519, g.32186.CDS.130, g.32186.CDS.3146, g.32186.CDS.967, g.32186.CDS.1440, g.32186.CDS.236, g.32186.CDS.5685, g.32186.CDS.8380, g.32186.CDS.6074, 398525.3.peg.1757, 398525.3.peg.1759, 398525.3.peg.1761, g.32186.CDS.7463, g.32186.CDS.6025, g.32186.CDS.6962, g.32186.CDS.2074, g.32186.CDS.3414, g.32186.CDS.7210, g.32186.CDS.7426, g.32186.CDS.4604, g.32186.CDS.8015, g.32186.CDS.359, g.32186.CDS.8019, g.32186.CDS.127, g.32186.CDS.5833, g.32186.CDS.6530, g.32186.CDS.6897, g.32186.CDS.6083, g.32186.CDS.6351, g.32186.CDS.1314, g.32186.CDS.8005, g.32186.CDS.5116, g.32186.CDS.2612, g.32186.CDS.8903, g.32186.CDS.8362, g.32186.CDS.2010, g.32186.CDS.4526, g.32186.CDS.8047

Subsystem: Pyruvate metabolism